Pathway: D-Amino acid metabolism - Klebsiella pneumoniae blaNDM-1
KEGG pathway kpb00470
Organism: Klebsiella pneumoniae blaNDM-1 (Prokaryotes > Bacteria > Enterobacteria > Klebsiella)
Derived from the reference map by orthology, which does not show that the pathway is active here.
Class: Metabolism > Metabolism of other amino acids

## Reactions
  L-Arginine <=> D-Arginine (R00567, EC 5.1.1.10). Catalysed by amino-acid racemase: FH42_12235.
  L-Alanine <=> D-Alanine (R00401, EC 5.1.1.1). Catalysed by alanine racemase: alr (FH42_18530), FH42_07620.
  D-Alanine => D-Alanyl-D-alanine. ATP + 2 D-Alanine <=> ADP + Orthophosphate + D-Alanyl-D-alanine (R01150, EC 6.3.2.4). Catalysed by D-alanine-D-alanine ligase: ddl (FH42_21300), FH42_22535.
  L-Glutamine <=> D-Glutamine (R00579, EC 5.1.1.10). Catalysed by amino-acid racemase: FH42_12235.
  D-Glutamine => D-Glutamate. D-Glutamine + H2O <=> D-Glutamate + Ammonia (R01579, EC 3.5.1.2). Catalysed by glutaminase: FH42_04155.
  D-Glutamate => UDP-N-acetylmuramoyl-L-alanyl-D-glutamate. ATP + UDP-N-acetylmuramoyl-L-alanine + D-Glutamate <=> ADP + Orthophosphate + UDP-N-acetylmuramoyl-L-alanyl-D-glutamate (R02783, EC 6.3.2.9). Catalysed by UDP-N-acetylmuramoylalanine--D-glutamate ligase: murD (FH42_21280).
  N-Acetyl-D-glutamate <=> N-Acetyl-L-glutamate (R13097, EC 5.1.1.25). Catalysed by L-Ala-D/L-Glu epimerase / N-acetyl-D-glutamate racemase: FH42_02520.
  L-Glutamate <=> D-Glutamate (R00260, EC 5.1.1.3). Catalysed by glutamate racemase: FH42_17640.
  L-Serine <=> D-Serine (R00589, EC 5.1.1.10). Catalysed by amino-acid racemase: FH42_12235.
  D-Serine <=> Pyruvate. D-Serine <=> Pyruvate + Ammonia (R00221, EC 4.3.1.18). Catalysed by D-serine dehydratase: FH42_16795, FH42_20490.
  L-Ornithine <=> D-Ornithine (R00672, EC 5.1.1.10). Catalysed by amino-acid racemase: FH42_12235.
  D-Phenylalanine => Phenylpyruvate. D-Phenylalanine + H2O + Quinone <=> Phenylpyruvate + Ammonia + Hydroquinone (R01374, EC 1.4.5.1). Catalysed by D-amino-acid dehydrogenase: FH42_06975, FH42_07625.
  L-Cysteine <=> D-Cysteine (R00903, EC 5.1.1.10). Catalysed by amino-acid racemase: FH42_12235.
  D-Cysteine => Pyruvate. D-Cysteine + H2O <=> Hydrogen sulfide + Ammonia + Pyruvate (R01874, EC 4.4.1.15). Catalysed by D-cysteine desulfhydrase: FH42_08175.
  LL-2,6-Diaminoheptanedioate <=> meso-2,6-Diaminoheptanedioate (R02735, EC 5.1.1.7). Catalysed by diaminopimelate epimerase: dapF (FH42_17905).
  meso-2,6-Diaminoheptanedioate => L-Lysine. meso-2,6-Diaminoheptanedioate <=> L-Lysine + CO2 (R00451, EC 4.1.1.20). Catalysed by diaminopimelate decarboxylase: FH42_12225.
  L-Lysine <=> D-Lysine (R00460, EC 5.1.1.10). Catalysed by amino-acid racemase: FH42_12235.

## Compounds on the reference map, across all species
Pyruvate; L-Glutamate; 2-Oxoglutarate; Oxaloacetate; Glycine; L-Alanine; L-Lysine; L-Aspartate; L-Arginine; L-Glutamine; L-Serine; L-Methionine; L-Ornithine; L-Phenylalanine; Acetaldehyde; L-Cysteine; D-Alanine; Putrescine; L-Histidine; L-Proline; Phenylpyruvate; L-Threonine; D-Glutamate; D-Aspartate; 5-Aminopentanoate; 2,5-Dioxopentanoate; D-Ornithine; N-Acetyl-L-glutamate; LL-2,6-Diaminoheptanedioate; meso-2,6-Diaminoheptanedioate; UDP-N-acetylmuramoyl-L-alanyl-D-glutamate; D-Lysine; D-Serine; D-Proline; D-Arginine; D-Cysteine; D-Glutamine; D-Threonine; D-Methionine; D-Alanyl-D-alanine; 5-Amino-2-oxopentanoic acid; Hydroxyproline; 4-Methylthio-2-oxobutanoic acid; Bacitracin; Cadaverine; D-Lombricine; 5-Oxo-D-proline; D-Phenylalanine; N-Phospho-D-lombricine; 6-Amino-2-oxohexanoate; 2-Amino-4-oxopentanoic acid; cis-4-Hydroxy-D-proline; 1-Pyrroline-2-carboxylate; 5-Guanidino-2-oxopentanoate; 5-D-Glutamyl-D-glutamyl-peptide; (2R,4S)-2,4-Diaminopentanoate; O-D-Alanyl-poly(ribitol phosphate); 1-Pyrroline-4-hydroxy-2-carboxylate; D-Alanyl-alanyl-poly(glycerolphosphate); (2R,5S)-2,5-Diaminohexanoate; N-Acetyl-D-phenylalanine; 2-Amino-5-oxohexanoate; Linatine; 2-Oxo-4-hydroxy-5-aminovalerate; Pyrrole-2-carboxylate; D-Histidine; Staphylopine; (2S)-2-Amino-4-{[(1R)-1-carboxy-2-(1H-imidazol-4-yl)ethyl]amino}butanoate; N-Acetyl-D-glutamate

## Related pathways
  Glycolysis / Gluconeogenesis; Citrate cycle (TCA cycle); Alanine, aspartate and glutamate metabolism; Glycine, serine and threonine metabolism; Cysteine and methionine metabolism; Lysine biosynthesis; Lysine degradation; Arginine and proline metabolism; Histidine metabolism; Phenylalanine metabolism; Peptidoglycan biosynthesis; Pyruvate metabolism
